Cardiolipin Biosynthesis CL(22:6(4Z,7Z,10Z,13Z,16Z,19Z)/22:5(7Z,10Z,13Z,16Z,19Z)/20:3(11Z,14Z,17Z)/22:6(4Z,7Z,10Z,13Z,16Z,19Z)) (SMP0255652)

Organism: Homo sapiens
Category: Metabolite Pathway / Metabolic

Summary
Cardiolipin (CL) is an important component of the inner mitochondrial membrane where it constitutes about 20% of the total lipid composition. It is essential for the optimal function of numerous enzymes that are involved in mitochondrial energy metabolism (Wikipedia). Cardiolipin biosynthesis occurs mainly in the mitochondria, but there also exists an alternative synthesis route for CDP-diacylglycerol that takes place in the endoplasmic reticulum. This second route may supplement this pathway. All membrane-localized enzymes are coloured dark green in the image. First, dihydroxyacetone phosphate (or glycerone phosphate) from glycolysis is used by the cytosolic enzyme glycerol-3-phosphate dehydrogenase [NAD(+)] to synthesize sn-glycerol 3-phosphate. Second, the mitochondrial outer membrane enzyme glycerol-3-phosphate acyltransferase esterifies an acyl-group to the sn-1 position of sn-glycerol 3-phosphate to form 1-acyl-sn-glycerol 3-phosphate (lysophosphatidic acid or LPA). Third, the enzyme 1-acyl-sn-glycerol-3-phosphate acyltransferase converts LPA into phosphatidic acid (PA or 1,2-diacyl-sn-glycerol 3-phosphate) by esterifying an acyl-group to the sn-2 position of the glycerol backbone. PA is then transferred to the inner mitochondrial membrane to continue cardiolipin synthesis. Fourth, magnesium-dependent phosphatidate cytidylyltransferase catalyzes the conversion of PA into CDP-diacylglycerol. Fifth, CDP-diacylglycerol--glycerol-3-phosphate 3-phosphatidyltransferase synthesizes phosphatidylglycerophosphate (PGP). Sixth, phosphatidylglycerophosphatase and protein-tyrosine phosphatase dephosphorylates PGP to form phosphatidylglycerol (PG). Last, cardiolipin synthase catalyzes the synthesis of cardiolipin by transferring a phosphatidyl group from a second CDP-diacylglycerol to PG. It requires a divalent metal cation cofactor.

Proteins
Glycerol-3-phosphate dehydrogenase [NAD(+)], cytoplasmic (GPD1, P21695); 1-Acyl-sn-glycerol-3-phosphate acyltransferase epsilon (AGPAT5, Q9NUQ2); Phosphatidate cytidylyltransferase 2 (CDS2, O95674); CDP-diacylglycerol--glycerol-3-phosphate 3-phosphatidyltransferase, mitochondrial (PGS1, Q32NB8); Phosphatidylglycerophosphatase and protein-tyrosine phosphatase 1 (PTPMT1, Q8WUK0); Cardiolipin synthase (CRLS1, Q9UJA2); Glycerol-3-phosphate acyltransferase

Genes in the diagram
GPAM

Metabolites
CDP-DG(22:6(4Z,7Z,10Z,13Z,16Z,19Z)/22:5(7Z,10Z,13Z,16Z,19Z)); Clupanodonoyl-CoA; Coenzyme A; Cytidine monophosphate; Cytidine triphosphate; Dihydroxyacetone phosphate; Docosahexaenoyl-CoA; Glycerol 3-phosphate; Hydrogen Ion; LysoPA(22:6(4Z,7Z,10Z,13Z,16Z,19Z)/0:0); NAD; NADH; PA(22:6(4Z,7Z,10Z,13Z,16Z,19Z)/22:5(7Z,10Z,13Z,16Z,19Z)); PG(16:0/16:0); PGP(22:6(4Z,7Z,10Z,13Z,16Z,19Z)/22:5(7Z,10Z,13Z,16Z,19Z)); Phosphate; Pyrophosphate; Water

Reactions among these elements
1. Dihydroxyacetone phosphate + NADH => Glycerol 3-phosphate + NAD; enzyme: Glycerol-3-phosphate dehydrogenase [NAD(+)], cytoplasmic (GPD1)
2. Docosahexaenoyl-CoA + Glycerol 3-phosphate => Coenzyme A + LysoPA(22:6(4Z,7Z,10Z,13Z,16Z,19Z)/0:0); enzyme: Glycerol-3-phosphate acyltransferase (GPAM)
3. LysoPA(22:6(4Z,7Z,10Z,13Z,16Z,19Z)/0:0) + Clupanodonoyl-CoA => PA(22:6(4Z,7Z,10Z,13Z,16Z,19Z)/22:5(7Z,10Z,13Z,16Z,19Z)) + Coenzyme A; enzyme: 1-Acyl-sn-glycerol-3-phosphate acyltransferase epsilon (AGPAT5)
4. Cytidine triphosphate + PA(22:6(4Z,7Z,10Z,13Z,16Z,19Z)/22:5(7Z,10Z,13Z,16Z,19Z)) => Pyrophosphate + CDP-DG(22:6(4Z,7Z,10Z,13Z,16Z,19Z)/22:5(7Z,10Z,13Z,16Z,19Z)); enzyme: Phosphatidate cytidylyltransferase 2 (CDS2)
5. CDP-DG(22:6(4Z,7Z,10Z,13Z,16Z,19Z)/22:5(7Z,10Z,13Z,16Z,19Z)) + Glycerol 3-phosphate => PGP(22:6(4Z,7Z,10Z,13Z,16Z,19Z)/22:5(7Z,10Z,13Z,16Z,19Z)) + Cytidine monophosphate; enzyme: CDP-diacylglycerol--glycerol-3-phosphate 3-phosphatidyltransferase, mitochondrial (PGS1)

References
PMID 16678169, PMID 21173190, PMID 22409430, PMID 18238778, PMID 16460752, PMID 24549054, PMID 7772607, PMID 14702039, PMID 17974005